Membrane Lipid Metabolism in an organism or community that the file does not name
Subsystem of SRR9205690.asm1 (Gibbons-Lab/2021_microbiome_course_data), a genome-scale metabolic model of an organism or community that the file does not name. It holds 16 reactions and 9 genes.
The model file names no subsystems; reactions are grouped by the subsystem or pathway that their identifiers have in BiGG, VMH, KEGG or MetaCyc, so a group may be only a fragment of its pathway.

reaction | equation | compartment | EC | gene rule | PMID
ACACT3r: Acetyl-CoA C-acyltransferase (hexanoyl-CoA) (r) | Acetyl-CoA + Hexanoyl-CoA (n-C6:0CoA) <-> 3-Oxooctanoyl-CoA + CoA | cytosol | 2.3.1.9 | - | -
ACCOAC: Acetyl-CoA carboxylase | Acetyl-CoA + ATP + Bicarbonate -> ADP + H+ + Malonyl CoA + Phosphate | cytosol | 6.4.1.2 | k141_53_102 or k141_53_104 or k141_53_39 or (k141_53_102 and k141_62_406) | -
MCOATA: Malonyl-CoA-ACP transacylase | Acyl carrier protein + Malonyl CoA <-> CoA + Malonyl-[acyl-carrier protein] | cytosol | 2.3.1.-, 2.3.1.0, 2.3.1.39, 2.3.1.85, 2.3.1.86 | k141_51_2 or (k141_14_9 and k141_51_2) | -
ACOAD2f: Acyl-CoA dehydrogenase (hexanoyl-CoA) | FAD + Hexanoyl-CoA (n-C6:0CoA) <-> FADH2 + Trans-Hex-2-enoyl-CoA | cytosol | 1.3.99.3 | k141_53_154 | -
ACOAD3f: Acyl-CoA dehydrogenase (octanoyl-CoA) | FAD + Octanoyl-CoA (n-C8:0CoA) <-> FADH2 + Trans-Oct-2-enoyl-CoA | cytosol | 1.3.3.6, 1.3.8.7, 1.3.8.8, 1.3.99.-, 1.3.99.3 | k141_53_154 | -
ACOAD4f: Acyl-CoA dehydrogenase (decanoyl-CoA) | Decanoyl-CoA (n-C10:0CoA) + FAD <-> Trans-Dec-2-enoyl-CoA + FADH2 | cytosol | 1.3.99.3 | k141_53_154 | -
ACOAD5f: Acyl-CoA dehydrogenase (dodecanoyl-CoA) | Dodecanoyl-CoA (n-C12:0CoA) + FAD <-> Trans-Dodec-2-enoyl-CoA + FADH2 | cytosol | 1.3.3.6, 1.3.8.7, 1.3.8.8, 1.3.99.-, 1.3.99.3 | k141_53_154 | -
ACOAD6f: Acyl-CoA dehydrogenase (tetradecanoyl-CoA) | FAD + Tetradecanoyl-CoA (n-C14:0CoA) <-> FADH2 + Trans-Tetradec-2-enoyl-CoA | cytosol | 1.3.3.6, 1.3.8.7, 1.3.8.8, 1.3.8.9, 1.3.99.-, 1.3.99.3 | k141_53_154 | -
CTECOAI6: 3-cis-2-trans-enoyl-CoA isomerase | Tetradecenoyl-CoA (n-C14:1CoA) <-> Trans-Tetradec-2-enoyl-CoA | cytosol | 5.3.3.8 | - | -
ACOAD7f: Acyl-CoA dehydrogenase (hexadecanoyl-CoA) | FAD + Palmitoyl-CoA (n-C16:0CoA) <-> FADH2 + Trans-Hexadec-2-enoyl-CoA | cytosol | 1.3.3.6, 1.3.8.7, 1.3.8.8, 1.3.8.9, 1.3.99.-, 1.3.99.3 | k141_53_154 | -
ACOAD8f: Acyl-CoA dehydrogenase (octadecanoyl-CoA) | FAD + Stearoyl-CoA (n-C18:0CoA) <-> FADH2 + Trans-Octadec-2-enoyl-CoA | cytosol | - | k141_53_154 | -
VCACT: Acetyl-CoA C-acyltransferase (3-oxovaleryl-CoA) | Acetyl-CoA + Propanoyl-CoA <-> 3-Ocopentanoyl-CoA + CoA | cytosol | - | - | -
HVCD: 3-hydroxyacyl-CoA dehydrogenase (3-hydroxyacyl-CoA dehydrogenase (3-oxovaleryl-CoA)) | 3-Ocopentanoyl-CoA + H+ + NADH <-> 3-Hydroxypentoyl-CoA + NAD+ | cytosol | - | - | -
VECOAH: 3-hydroxyacyl-CoA dehydratase (3-hydroxypentanoyl-CoA) | 3-Hydroxypentoyl-CoA <-> H2O + Pent-2-enoyl-CoA | cytosol | - | - | -
ACOAD1f: Acyl-CoA dehydrogenase (butanoyl-CoA) | Butanoyl-CoA + FAD -> Crotonoyl-CoA + FADH2 | cytosol | 1.3.3.6, 1.3.8.1, 1.3.8.7, 1.3.99.-, 1.3.99.3 | k141_53_154 | -
ACOAD1fr: Acyl-CoA dehydrogenase (butanoyl-CoA) | Crotonoyl-CoA + FADH2 -> Butanoyl-CoA + FAD | cytosol | - | k141_53_154 or k141_53_155 or k141_53_156 | -